One subsystem of AGORA2 Staphylococcus epidermidis SK135, a genome-scale metabolic model of Staphylococcus epidermidis SK135, version 2.01: 4 reactions and 4 genes.

- Dimethylallyl diphosphate + Isopentenyl diphosphate → Geranyl diphosphate + Diphosphate in the cytosol. Dimethylallyltranstransferase (EC 2.5.1.1), encoded by unknown gene and HMPREF0797_RS03990 and unknown genes.
- Geranyl diphosphate + Isopentenyl diphosphate → Farnesyl diphosphate + Diphosphate in the cytosol. Geranyltranstransferase (EC 2.5.1.10), encoded by unknown genes and HMPREF0797_RS03990) or HMPREF0797_RS03990.
- Farnesyl diphosphate + Isopentenyl diphosphate → 2-trans,6-trans,10-trans-geranylgeranyl diphosphate(3-) + Diphosphate in the cytosol. Farnesyltranstransferase (EC 2.5.1.29), encoded by HMPREF0797_RS03790 or HMPREF0797_RS03800.
- Farnesyl diphosphate + Isopentenyl diphosphate → Diphosphate + trans,trans,cis-Geranylgeranyl diphosphate in the cytosol. Farnesyltranstransferase (Trans, Trans, Cis-Geranylgeranyl Diphosphate-Generating) (EC 2.5.1.-), encoded by HMPREF0797_RS02780.

Genes: HMPREF0797_RS03990, HMPREF0797_RS03790, HMPREF0797_RS03800, HMPREF0797_RS02780

Subsystem: Cholesterol metabolism